Amino sugar and nucleotide sugar metabolism - Chlamydia trachomatis G/9301
KEGG pathway ctv00520
Organism: Chlamydia trachomatis G/9301 (Prokaryotes > Bacteria > Chlamydiota > Chlamydia)
The steps and any description are KEGG's general ones. This genome's genes are matched to them by orthology.
Class: Metabolism > Glycan biosynthesis and metabolism

[UDP-MurNAc biosynthesis, Fru-6P => UDP-MurNAc (module M00995, complete in this genome)]
1) D-Fructose 6-phosphate => D-Glucosamine 6-phosphate. L-Glutamine + D-Fructose 6-phosphate <=> L-Glutamate + D-Glucosamine 6-phosphate (R00768, EC 2.6.1.16). Catalysed by glutamine---fructose-6-phosphate transaminase (isomerizing): CTG9301_04345.
2) D-Glucosamine 6-phosphate <=> alpha-D-Glucosamine 1-phosphate. alpha-D-Glucosamine 1-phosphate <=> D-Glucosamine 6-phosphate (R02060, EC 5.4.2.10). Catalysed by phosphoglucosamine mutase: glmM (CTG9301_04340).
3) alpha-D-Glucosamine 1-phosphate => N-Acetyl-alpha-D-glucosamine 1-phosphate. Acetyl-CoA + alpha-D-Glucosamine 1-phosphate <=> CoA + N-Acetyl-alpha-D-glucosamine 1-phosphate (R05332, EC 2.3.1.157). Catalysed by bifunctional UDP-N-acetylglucosamine pyrophosphorylase / glucosamine-1-phosphate N-acetyltransferase: CTG9301_03320.
4) N-Acetyl-alpha-D-glucosamine 1-phosphate => UDP-N-acetyl-alpha-D-glucosamine. UTP + N-Acetyl-alpha-D-glucosamine 1-phosphate <=> Diphosphate + UDP-N-acetyl-alpha-D-glucosamine (R00416, EC 2.7.7.23). Catalysed by UDP-N-acetylglucosamine/UDP-N-acetylgalactosamine diphosphorylase: CTG9301_03795; bifunctional UDP-N-acetylglucosamine pyrophosphorylase / glucosamine-1-phosphate N-acetyltransferase: CTG9301_03320.
5) UDP-N-acetyl-alpha-D-glucosamine => UDP-N-acetyl-3-(1-carboxyvinyl)-D-glucosamine. Phosphoenolpyruvate + UDP-N-acetyl-alpha-D-glucosamine <=> UDP-N-acetyl-3-(1-carboxyvinyl)-D-glucosamine + Orthophosphate (R00660, EC 2.5.1.7). Catalysed by UDP-N-acetylglucosamine 1-carboxyvinyltransferase: CTG9301_02385.
6) UDP-N-acetyl-3-(1-carboxyvinyl)-D-glucosamine => UDP-N-acetylmuramate. UDP-N-acetylmuramate + NAD+ <=> UDP-N-acetyl-3-(1-carboxyvinyl)-D-glucosamine + NADH + H+ (R03191, EC 1.3.1.98). Catalysed by UDP-N-acetylmuramate dehydrogenase: murB (CTG9301_04425). Alternatively: UDP-N-acetylmuramate + NADP+ <=> UDP-N-acetyl-3-(1-carboxyvinyl)-D-glucosamine + NADPH + H+ (R03192, EC 1.3.1.98). Catalysed by UDP-N-acetylmuramate dehydrogenase: murB.

[Further reactions]
* N-Acetyl-alpha-D-galactosamine 1-phosphate <=> UDP-N-acetyl-D-galactosamine. UTP + N-Acetyl-alpha-D-galactosamine 1-phosphate <=> Diphosphate + UDP-N-acetyl-D-galactosamine (R10183, EC 2.7.7.83). Catalysed by UDP-N-acetylglucosamine/UDP-N-acetylgalactosamine diphosphorylase: CTG9301_03795.
* D-Mannose 6-phosphate <=> D-Mannose 1-phosphate (R01818, EC 5.4.2.8). Catalysed by phosphomannomutase: CTG9301_01515.
* alpha-D-Glucose 6-phosphate <=> beta-D-Fructose 6-phosphate (R02740, EC 5.3.1.9). Catalysed by glucose-6-phosphate isomerase: pgi (CTG9301_01955).
* alpha-D-Glucose 6-phosphate <=> D-Fructose 6-phosphate (R13199, EC 5.3.1.9). Catalysed by glucose-6-phosphate isomerase: pgi.
* D-Glucose 1-phosphate <=> ADP-glucose. ATP + D-Glucose 1-phosphate <=> Diphosphate + ADP-glucose (R00948, EC 2.7.7.27). Catalysed by glucose-1-phosphate adenylyltransferase: CTG9301_02575.

[Modules complete in this genome]
* UDP-GlcNAc biosynthesis, prokaryotes, Fru-6P => UDP-GlcNAc (M00909)
* UDP-MurNAc biosynthesis, Fru-6P => UDP-MurNAc (M00995)
